Model Exported from COBRA Toolbox (aitorres2/Analysis-of-Metabolic-Interactions-in-a-Synthetic-Consortium-Including-Butyrogenic-Gut-Microbes): atp-driven transport
Organism: Lacticaseibacillus paracasei
4 reactions and 7 genes.

- ATP [cytosol] + H2O [cytosol] + Sodium [extracellular space] → ADP [cytosol] + H+ [cytosol] + Sodium [cytosol] + Phosphate [cytosol]. NAabc, encoded by gnl_extdb_pgaptmp_000339 or gnl_extdb_pgaptmp_000937. MetaNetX MNXR159762.
- ATP [cytosol] + H2O [cytosol] + L-Phenylalanine [extracellular space] → ADP [cytosol] + H+ [cytosol] + L-Phenylalanine [cytosol] + Phosphate [cytosol]. PHEabc, encoded by gnl_extdb_pgaptmp_000631 or gnl_extdb_pgaptmp_000633 or gnl_extdb_pgaptmp_001207 or gnl_extdb_pgaptmp_001208 or gnl_extdb_pgaptmp_002425. MetaNetX MNXR123979.
- ATP [cytosol] + H2O [cytosol] + L-Tryptophan [extracellular space] → ADP [cytosol] + H+ [cytosol] + Phosphate [cytosol] + L-Tryptophan [cytosol]. TRPabc, encoded by gnl_extdb_pgaptmp_000631 or gnl_extdb_pgaptmp_000633 or gnl_extdb_pgaptmp_001207 or gnl_extdb_pgaptmp_001208 or gnl_extdb_pgaptmp_002425. MetaNetX MNXR163107.
- ATP [cytosol] + H2O [cytosol] + L-Tyrosine [extracellular space] → ADP [cytosol] + H+ [cytosol] + Phosphate [cytosol] + L-Tyrosine [cytosol]. TYRabc, encoded by gnl_extdb_pgaptmp_000631 or gnl_extdb_pgaptmp_000633 or gnl_extdb_pgaptmp_001207 or gnl_extdb_pgaptmp_001208 or gnl_extdb_pgaptmp_002425. MetaNetX MNXR174895.

Genes: gnl_extdb_pgaptmp_000339, gnl_extdb_pgaptmp_000937, gnl_extdb_pgaptmp_000631, gnl_extdb_pgaptmp_000633, gnl_extdb_pgaptmp_001207, gnl_extdb_pgaptmp_001208, gnl_extdb_pgaptmp_002425